Glycolysis / Gluconeogenesis in Haemophilus haemolyticus
Subsystem of 726.440 (emmamglass/PATHGENN), a genome-scale metabolic model of Haemophilus haemolyticus. It holds 26 reactions and 30 genes.
The model file names no subsystems; reactions are grouped by the subsystem or pathway that their identifiers have in BiGG, VMH, KEGG or MetaCyc, so a group may be only a fragment of its pathway.
Gene identifiers with a prefix, such as hhz:NCTC10839_01703, appear to be sequence matches in KEGG and can belong to other species.

reaction | equation | compartment | EC | gene rule | PMID
rxn31329_c: Enzyme N6-(Dihydrolipoyl)Lysine:Nad+ Oxidoreductase; Dihydrolipoyl Dehydrogenase | NAD + Dihydrolipoamide-E <=> Enzyme N6-(lipoyl)lysine + NADH + H+ | cytosol | 1.8.1.4 | hhz:NCTC10839_01703 or spho:C3E99_02635 | -
rxn35519_c: ATP:oxaloacetate carboxy-lyase (transphosphorylating) | ATP + Oxaloacetate <=> ADP + CO2 + Phosphoenolpyruvate | cytosol | 4.1.1.49 | hay:C3V42_05695 | -
rxn37953_c: 14-3-2-protein | 2-Phospho-D-glycerate <=> H2O + Phosphoenolpyruvate | cytosol | 4.2.1.11 | hay:C3V42_01915 | -
rxn35242_c: ATP:pyruvate 2-O-phosphotransferase | ADP + Phosphoenolpyruvate + H+ <=> ATP + Pyruvate | cytosol | 2.7.1.40 | hay:C3V42_00840 | -
rxn31361_c: pyruvate dehydrogenase E1 component alpha subunit | Pyruvate + TPP + H+ => CO2 + 2-Hydroxyethyl-ThPP | cytosol | 1.2.4.1, 2.2.1.6, 4.1.1.1 | hhz:NCTC10839_00363 or hhz:NCTC10839_01273 or hhz:NCTC10839_00364 or hhz:NCTC10839_01274 or hay:C3V42_01135 | -
rxn34254_c: 2-(alpha-Hydroxyethyl)thiamine diphosphate:lipoamide | Lipoamide + 2-Hydroxyethyl-ThPP <=> TPP + S-Acetyldihydrolipoamide | cytosol | 1.2.4.1 | hay:C3V42_01135 | -
rxn38077_c: DIHYDLIPACETRANS-RXN | Acetyl-CoA + Dihydrolipoamide <=> S-Acetyldihydrolipoamide + CoA | cytosol | 2.3.1.12 | hay:C3V42_01130 | -
rxn35453_c: pyruvate synthase | CoA + Pyruvate + 2 Oxidizedferredoxin <=> CO2 + Acetyl-CoA + H+ + 2 Reducedferredoxin | cytosol | 1.2.7.-, 1.2.7.1 | carg:RSJ17_19510 | -
rxn06678_c: Protein-N(pai)-phosphohistidine:sugar N(pai)-phosphotransferase | Salicin + Protein N-pros-phosphohistidine <=> Salicin-6P + Protein histidine | cytosol | 2.7.1.69 | hhz:NCTC10839_01188 | -
rxn15363_c: Protein-N(pai)-phosphohistidine:sugar N(pai)-phosphotransferase | Protein N-pros-phosphohistidine + ALPHA-D-GLUCOSE <=> 6-O-phosphonato-alpha-D-glucopyranose + Protein histidine | cytosol | 2.7.1.69 | hhz:NCTC10839_01188 | -
rxn06860_c: Protein-N(pai)-phosphohistidine:sugar N(pai)-phosphotransferase | Ursin + Protein N-pros-phosphohistidine <=> Arbutin-6P + Protein histidine | cytosol | 2.7.1.69 | hhz:NCTC10839_01188 | -
rxn38359_c: ATP:alpha-D-glucose 6-phosphotransferase | ATP + ALPHA-D-GLUCOSE <=> ADP + H+ + 6-O-phosphonato-alpha-D-glucopyranose | cytosol | 2.7.1.1, 2.7.1.2 | jag:GJA_2998 | -
rxn38399_c: RXN-6182 | 6-O-phosphonato-alpha-D-glucopyranose <=> 6-O-phosphonato-beta-D-fructofuranose | cytosol | 5.3.1.9 | hhz:NCTC10839_01279 | -
rxn30665_c: D-fructose 1,6-diphosphatase | H2O + 1,6-di-O-phosphonato-beta-D-fructofuranose <=> Phosphate + 6-O-phosphonato-beta-D-fructofuranose | cytosol | 3.1.3.11 | hhz:NCTC10839_01226 or hhz:NCTC10839_00538 | -
rxn38004_c: 6-phosphofructokinase | ATP + 6-O-phosphonato-beta-D-fructofuranose <=> ADP + H+ + 1,6-di-O-phosphonato-beta-D-fructofuranose | cytosol | 2.7.1.11 | hhz:NCTC10839_00011 | -
rxn38097_c: 1,6-Diphosphofructose aldolase | 1,6-di-O-phosphonato-beta-D-fructofuranose <=> Glycerone-phosphate + Glyceraldehyde3-phosphate | cytosol | 4.1.2.13 | dov:DSCO28_33870 or hay:C3V42_04845 | -
rxn33035_c: Triosephosphate Isomerase | Glyceraldehyde3-phosphate <=> Glycerone-phosphate | cytosol | 5.3.1.1 | hit:NTHI0800 | -
rxn38113_c: 3-phosphoglyceraldehyde dehydrogenase | NAD + Phosphate + Glyceraldehyde3-phosphate <=> NADH + H+ + 1,3-Bisphospho-D-glycerate | cytosol | 1.2.1.12, 1.2.1.59 | hia:H733_0736 | -
rxn38257_c: 3-PGK | ATP + 3-Phosphoglycerate <=> ADP + 1,3-Bisphospho-D-glycerate | cytosol | 2.7.2.3 | dsd:GD606_04755 or hay:C3V42_04840 | -
rxn34185_c: Aldose 1-epimerase | D-Glucose <=> beta-D-Glucose | cytosol | 5.1.3.3 | hay:C3V42_06860 | -
rxn33404_c: Glucokinase | ATP + beta-D-Glucose <=> ADP + H+ + beta-D-Glucose 6-phosphate | cytosol | 2.7.1.1, 2.7.1.2 | jag:GJA_2998 | -
rxn34220_c: Glucose-6-Phosphate Isomerase | D-glucose-6-phosphate <=> beta-D-Glucose 6-phosphate | cytosol | 5.1.3.15, 5.3.1.9 | hiu:HIB_14820 or stek:AXG53_18125 or hhz:NCTC10839_01279 | -
rxn33486_c: Glucose-6-Phosphate Isomerase | beta-D-Glucose 6-phosphate <=> D-fructose-6-phosphate | cytosol | 5.3.1.9 | hhz:NCTC10839_01279 | -
rxn35234_c: 2-Phospho-D-glycerate 2,3-phosphomutase | 3-Phosphoglycerate <=> 2-Phospho-D-glycerate | cytosol | 5.4.2.1, 5.4.2.11, 5.4.2.12 | hay:C3V42_04415 | -
rxn15095_c: Alpha-D-Glucose-1-Phosphate Phosphohydrolase | H2O + Glucose-1-phosphate => Phosphate + ALPHA-D-GLUCOSE | cytosol | 3.1.3.10 | hay:C3V42_03105 | -
rxn33867_c: Phosphoglucomutase | Glucose-1-phosphate <=> D-glucose-6-phosphate | cytosol | 5.4.2.2, 5.4.2.5 | salx:SALLE_v1c03860 | -